One subsystem of AGORA2 Streptococcus agalactiae MRI Z1 203, a genome-scale metabolic model of Streptococcus agalactiae MRI Z1 203, version 2.01: 7 reactions and 14 genes.

reaction | equation | compartment | EC | gene rule | PMID
(2E,6E)-farnesyl-diphosphate diphosphate-lyase(alpha-farnesene-forming) | Farnesyl diphosphate ⇌ alpha-Farnesene + Diphosphate | cytosol | - | WP_001269901.1 or SAG0116_RS0102035 | -
Hydroxymethylglutaryl CoA reductase (ir) | 2 H+ + Hydroxymethylglutaryl-CoA + 2 NADH → CoA + (R)-mevalonate + 2 NAD+ | cytosol | 1.1.1.88 | SAG0116_RS0106575 | -
Mevalonate Kinase (ATP) Cytosol | ATP + (R)-mevalonate → (R)-5-phosphonatomevalonate(3-) + ADP + H+ | cytosol | - | (WP_000659719.1 or SAG0116_RS0106620) or (SAG0116_RS0108625 or WP_000164268.1) | -
Phosphomevalonate Kinase, Cytosol | (R)-5-phosphonatomevalonate(3-) + ATP → (R)-5-Diphosphomevalonate + ADP | cytosol | - | SAG0116_RS0106610 or WP_000241520.1 | -
Diphosphomevalonate Decarboxylase, Cytosol | (R)-5-Diphosphomevalonate + ATP → ADP + CO2 + Isopentenyl diphosphate + phosphate | cytosol | - | WP_000348826.1 or SAG0116_RS0106615 | -
Isopentenyl-Diphosphate D-Isomerase | Isopentenyl diphosphate ⇌ Dimethylallyl diphosphate | cytosol | 5.3.3.2 | SAG0116_RS0106605 | -
Hydroxymethylglutaryl CoA synthase | CoA + H+ + Hydroxymethylglutaryl-CoA ⇌ Acetoacetyl-CoA + Acetyl-CoA + H2O | cytosol | 2.3.3.10 | SAG0116_RS0106570 or WP_001244949.1 | -

Subsystem: Squalene and cholesterol synthesis